One subsystem of 2702.327 (emmamglass/bacterialvaginosis_interactions), a genome-scale metabolic model of Gardnerella vaginalis: 6 reactions and 8 genes.
The model file names no subsystems; reactions are grouped by the subsystem or pathway that their identifiers have in BiGG, VMH, KEGG or MetaCyc, so a group may be only a fragment of its pathway.
Identifiers like goq:ACH46_11765 are KEGG genes, often of other species, which seem to stand in for this genome's matching genes.

1. Sn-Glycerol-3-Phosphate Phosphohydrolase, EC 3.1.3.21
   Glycerol-3-phosphate + H2O → Glycerol + Phosphate  (cytosol)
   Genes: goq:ACH46_11765 or gvh:HMPREF9231_0959

2. Phosphatidylglycerol:Membrane-Derived-Oligosaccharide-D-Glucose Glycerophosphotransferase, EC 2.7.8.20
   Phosphatidylglycerol + Diglucosyl-diacylglycerol ⇌ Glycerophosphoglycoglycerolipid + 1,2-Diacyl-sn-glycerol  (cytosol)
   Genes: ctet:BN906_02139

3. ATP:1,2-diacylglycerol 3-phosphotransferase, EC 2.7.1.107
   1,2-Diacyl-sn-glycerol + ATP ⇌ 1,2-diacyl-sn-glycerol 3-phosphate + ADP + H+  (cytosol)
   Genes: apr:Apre_0330 or bdn:BBDE_0462

4. UDPglucose:1,2-diacylglycerol 3-D-glucosyltransferase, EC 2.4.1.157, 2.4.1.336
   UDP-glucose + 1,2-Diacyl-sn-glycerol ⇌ Glcbeta1->3acyl2Gro + UDP  (cytosol)
   Genes: gvg:HMPREF0421_20434 or mpz:Marpi_0366

5. Diacylglycerol Acylhydrolase, EC 3.1.1.3, 3.1.1.79
   H2O + 1,2-Diacyl-sn-glycerol ⇌ Glyceride + Carboxylic acid + H+  (cytosol)
   Genes: pbw:D172_005850

6. Triacylglycerol acylhydrolase, EC 3.1.1.3
   Triglyceride + H2O ⇌ 1,2-Diacyl-sn-glycerol + Fatty acid + H+  (cytosol)
   Genes: pbw:D172_005850

Genes: goq:ACH46_11765, gvh:HMPREF9231_0959, apr:Apre_0330, bdn:BBDE_0462, gvg:HMPREF0421_20434, mpz:Marpi_0366, ctet:BN906_02139, pbw:D172_005850

Subsystem: Glycerolipid metabolism